EintestinalisATCC50506 (maureencarey/paradigm): Nucleotide Metabolism
Organism: an organism or community that the file does not name
3 reactions and 3 genes.
The model file names no subsystems; reactions are grouped by the subsystem or pathway that their identifiers have in BiGG, VMH, KEGG or MetaCyc, so a group may be only a fragment of its pathway.

1. Adenylate kinase (Inorganic triphosphate), EC 2.7.4.3
   AMP + Inorganic triphosphate → ADP + Diphosphate  (cytosol)
   Genes: Eint_060570-t26_1-p1
   MetaNetX MNXR95451

2. DTTP nucleotidohydrolase, EC 3.6.1.39, 3.6.1.5
   DTTP + H2O → DTDP + H+ + Phosphate  (cytosol)
   Genes: Eint_071220-t26_1-p1
   Rhea 19016, 19014; KEGG R02095; MetaNetX MNXR102048

3. CTP synthase  NH3, EC 6.3.4.2
   ATP + Ammonium + UTP → ADP + CTP + 2 H+ + Phosphate  (cytosol)
   Genes: Eint_110750-t26_1-p1
   Rhea 16600, 16598; KEGG R00571; MetaNetX MNXR96944